One subsystem of Generic genome-scale metabolic model of Homo sapiens (QuantitativeBiology/ai-hackathon-humangem), a genome-scale metabolic model of Homo sapiens: 38 reactions and 9 genes.

- FAD + palmitoleoyl-CoA ⇌ FADH2 + trans,cis-hexadeca-2,9-dienoyl-CoA in the peroxisome. medium-chain acyl-CoA dehydrogenase (palmitoleoyl-CoA) (EC 1.3.8.7, 1.3.8.8, 1.3.8.9, 1.3.3.6), encoded by ACOX3 or ACOX1. PMID 1047780, 11135616, 8973539. Rhea 40859; MetaNetX MNXR167887.
- H2O + trans,cis-hexadeca-2,9-dienoyl-CoA → (S)-3-hydroxypalmitoleoyl-CoA in the peroxisome. enoyl-CoA hydratase (trans,cis-hexadeca-2,9-dienoyl-CoA) (EC 4.2.1.17), encoded by HADHA and EHHADH and ECI1 and ECI2. PMID 9920399, 10407780, 9568246, 7923814.
- (S)-3-hydroxypalmitoleoyl-CoA + NAD+ → 3-oxopalmitoleoyl-CoA + H+ + NADH in the peroxisome. 3-hydroxyacyl-CoA dehydrogenase ((S)-3-hydroxypalmitoleoyl-CoA) (EC 1.1.1.35, 1.1.1.211), encoded by ACAA1 and EHHADH and HSD17B4. PMID 7923814, 8319713, 11427448, 9920399.
- 3-oxopalmitoleoyl-CoA + CoA → (7Z)-tetradecenoyl-CoA + acetyl-CoA in the peroxisome. acetyl-CoA C-acyltransferase (3-oxopalmitoleoyl-CoA) (EC 2.3.1.16), encoded by ACAA1 and MYO5B. PMID 7923814, 9920399, 9568246.
- (7Z)-tetradecenoyl-CoA + FAD ⇌ FADH2 + trans,cis-myristo-2,7-dienoyl-CoA in the peroxisome. medium-chain acyl-CoA dehydrogenase ((7Z)-tetradecenoyl-CoA) (EC 1.3.8.7, 1.3.8.8, 1.3.8.9, 1.3.3.6), encoded by ACOX3 or ACOX1. PMID 1047780, 11135616, 8973539.
- H2O + trans,cis-myristo-2,7-dienoyl-CoA → cis-(3S)-hydroxytetradec-7-enoyl-CoA in the peroxisome. enoyl-CoA hydratase (trans,cis-myristo-2,7-dienoyl-CoA) (EC 4.2.1.17), encoded by HADHA and EHHADH and ECI1 and ECI2. PMID 9568246, 7923814, 9920399, 10407780.
- cis-(3S)-hydroxytetradec-7-enoyl-CoA + NAD+ → 3-oxomyrist-7-enoyl-CoA + H+ + NADH in the peroxisome. 3-hydroxyacyl-CoA dehydrogenase (cis-(3S)-hydroxytetradec-7-enoyl-CoA) (EC 1.1.1.35, 1.1.1.211), encoded by ACAA1 and EHHADH and HSD17B4. PMID 8319713, 11427448, 9920399, 7923814.
- 3-oxomyrist-7-enoyl-CoA + CoA → (5Z)-dodecenoyl-CoA + acetyl-CoA in the peroxisome. acetyl-CoA C-acyltransferase (3-oxomyrist-7-enoyl-CoA) (EC 2.3.1.16), encoded by ACAA1 and MYO5B. PMID 9920399, 9568246, 7923814.
- (2E)-dodecenoyl-CoA ⇌ (5Z)-dodecenoyl-CoA in the peroxisome. Delta(3)-Delta(2)-enoyl-CoA isomerase ((2E)-dodecenoyl-CoA) (EC 5.3.3.8), encoded by HADHA and EHHADH and ECI1 and ECI2.
- FAD + hexacosenoyl-CoA → FADH2 + trans,cis-2,17-hexacosadienoyl-CoA in the peroxisome. acyl-CoA oxidase (hexacosenoyl-CoA) (EC 1.3.3.6), encoded by ACOX3 or ACOX1.
- H2O + trans,cis-2,17-hexacosadienoyl-CoA → 3(S)-hydroxy-hexacosenoyl-CoA in the peroxisome. enoyl-CoA hydratase (trans,cis-2,17-hexacosadienoyl-CoA) (EC 4.2.1.17), encoded by HADHA and EHHADH and ECI1 and ECI2.
- 3(S)-hydroxy-hexacosenoyl-CoA + NAD+ → 3-oxo-hexacosenoyl-CoA + H+ + NADH in the peroxisome. 3-hydroxyacyl-CoA dehydrogenase (3(S)-hydroxy-hexacosenoyl-CoA) (EC 1.1.1.35, 1.1.1.211), encoded by ACAA1 and EHHADH and HSD17B4.
- 3-oxo-hexacosenoyl-CoA + CoA → (15Z)-tetracosenoyl-CoA + acetyl-CoA in the peroxisome. acetyl-CoA C-acyltransferase (3-oxo-hexacosenoyl-CoA) (EC 2.3.1.16), encoded by ACAA1 and MYO5B. MetaNetX MNXR205506.
- (15Z)-tetracosenoyl-CoA + FAD → FADH2 + trans,cis-2,15-tetracosadienoyl-CoA in the peroxisome. acyl-CoA oxidase ((15Z)-tetracosenoyl-CoA) (EC 1.3.3.6), encoded by ACOX3 or ACOX1.
- H2O + trans,cis-2,15-tetracosadienoyl-CoA → 3(S)-hydroxy-cis-15-tetracosaenoyl-CoA in the peroxisome. enoyl-CoA hydratase (trans,cis-2,15-tetracosadienoyl-CoA) (EC 4.2.1.17), encoded by HADHA and EHHADH and ECI1 and ECI2.
- 3(S)-hydroxy-cis-15-tetracosaenoyl-CoA + NAD+ → 3-oxo-cis-15-tetracosaenoyl-CoA + H+ + NADH in the peroxisome. 3-hydroxyacyl-CoA dehydrogenase (3(S)-hydroxy-cis-15-tetracosaenoyl-CoA) (EC 1.1.1.35, 1.1.1.211), encoded by ACAA1 and EHHADH and HSD17B4.
- 3-oxo-cis-15-tetracosaenoyl-CoA + CoA → (13Z)-docosenoyl-CoA + acetyl-CoA in the peroxisome. acetyl-CoA C-acyltransferase (3-oxo-cis-15-tetracosaenoyl-CoA) (EC 2.3.1.16), encoded by ACAA1 and MYO5B.
- (13Z)-docosenoyl-CoA + FAD → FADH2 + trans,cis-2,13-docosadienoyl-CoA in the peroxisome. acyl-CoA oxidase ((13Z)-docosenoyl-CoA) (EC 1.3.3.6), encoded by ACOX3 or ACOX1.
- H2O + trans,cis-2,13-docosadienoyl-CoA → 3(S)-hydroxy-13-cis-docosenoyl-CoA in the peroxisome. enoyl-CoA hydratase (trans,cis-2,13-docosadienoyl-CoA) (EC 4.2.1.17), encoded by HADHA and EHHADH and ECI1 and ECI2.
- 3(S)-hydroxy-13-cis-docosenoyl-CoA + NAD+ → 3-oxo-13cis-docosenoyl-CoA + H+ + NADH in the peroxisome. 3-hydroxyacyl-CoA dehydrogenase (3(S)-hydroxy-13-cis-docosenoyl-CoA) (EC 1.1.1.35, 1.1.1.211), encoded by ACAA1 and EHHADH and HSD17B4.
- 3-oxo-13cis-docosenoyl-CoA + CoA → (11Z)-eicosenoyl-CoA + acetyl-CoA in the peroxisome. acetyl-CoA C-acyltransferase (3-oxo-13cis-docosenoyl-CoA) (EC 2.3.1.16), encoded by ACAA1 and MYO5B.
- (11Z)-eicosenoyl-CoA + FAD → FADH2 + trans,cis-2,11-eicosadienoyl-CoA in the peroxisome. acyl-CoA oxidase ((11Z)-eicosenoyl-CoA) (EC 1.3.3.6), encoded by ACOX3 or ACOX1.
- H2O + trans,cis-2,11-eicosadienoyl-CoA → 3(S)-hydroxy-11-cis-eicosenoyl-CoA in the peroxisome. enoyl-CoA hydratase (trans,cis-2,11-eicosadienoyl-CoA) (EC 4.2.1.17), encoded by HADHA and EHHADH and ECI1 and ECI2.
- 3(S)-hydroxy-11-cis-eicosenoyl-CoA + NAD+ → 3-oxo-11-cis-eicosenoyl-CoA + H+ + NADH in the peroxisome. 3-hydroxyacyl-CoA dehydrogenase (3(S)-hydroxy-11-cis-eicosenoyl-CoA) (EC 1.1.1.35, 1.1.1.211), encoded by ACAA1 and EHHADH and HSD17B4. MetaNetX MNXR158656.
- 3-oxo-11-cis-eicosenoyl-CoA + CoA → acetyl-CoA + oleoyl-CoA in the peroxisome. acetyl-CoA C-acyltransferase (3-oxo-11-cis-eicosenoyl-CoA) (EC 2.3.1.16), encoded by ACAA1 and MYO5B. MetaNetX MNXR158657.
- FAD + oleoyl-CoA → FADH2 + trans,cis-octadeca-2,9-dienoyl-CoA in the peroxisome. acyl-CoA oxidase (oleoyl-CoA) (EC 1.3.3.6), encoded by ACOX3 or ACOX1. Rhea 40871; MetaNetX MNXR130551.
- H2O + trans,cis-octadeca-2,9-dienoyl-CoA → (S)-3-hydroxyoleyleoyl-CoA in the peroxisome. enoyl-CoA hydratase (trans,cis-octadeca-2,9-dienoyl-CoA) (EC 4.2.1.17), encoded by HADHA and EHHADH and ECI1 and ECI2. Rhea 47424; MetaNetX MNXR189548.
- (S)-3-hydroxyoleyleoyl-CoA + NAD+ → 3-oxooleoyl-CoA + H+ + NADH in the peroxisome. 3-hydroxyacyl-CoA dehydrogenase ((S)-3-hydroxyoleyleoyl-CoA) (EC 1.1.1.35, 1.1.1.211), encoded by ACAA1 and EHHADH and HSD17B4. Rhea 47428; MetaNetX MNXR189309.
- 3-oxooleoyl-CoA + CoA → 7-hexadecenoyl-CoA + acetyl-CoA in the peroxisome. acetyl-CoA C-acyltransferase (3-oxooleoyl-CoA) (EC 2.3.1.16), encoded by ACAA1 and MYO5B. Rhea 47400; MetaNetX MNXR189311.
- 7-hexadecenoyl-CoA + FAD → FADH2 + trans,cis-hexadeca-2,7-dienoyl-CoA in the peroxisome. acyl-CoA oxidase (7-hexadecenoyl-CoA) (EC 1.3.3.6), encoded by ACOX3 or ACOX1. PMID 1047780, 8973539, 11135616. MetaNetX MNXR158658.
- H2O + trans,cis-hexadeca-2,7-dienoyl-CoA → (S)-3-hydroxy-7-hexadecenoyl-CoA in the peroxisome. enoyl-CoA hydratase (trans,cis-hexadeca-2,7-dienoyl-CoA) (EC 4.2.1.17), encoded by HADHA and EHHADH and ECI1 and ECI2. PMID 9920399, 10407780, 9568246, 7923814. MetaNetX MNXR158659.
- (S)-3-hydroxy-7-hexadecenoyl-CoA + NAD+ → 3-oxo-7-hexadecenoyl-CoA + H+ + NADH in the peroxisome. 3-hydroxyacyl-CoA dehydrogenase ((S)-3-hydroxy-7-hexadecenoyl-CoA) (EC 1.1.1.35, 1.1.1.211), encoded by ACAA1 and EHHADH and HSD17B4. PMID 7923814, 8319713, 11427448, 9920399. MetaNetX MNXR158660.
- 3-oxo-7-hexadecenoyl-CoA + CoA → 5-tetradecenoyl-CoA + acetyl-CoA in the peroxisome. acetyl-CoA C-acyltransferase (3-oxo-7-hexadecenoyl-CoA) (EC 2.3.1.16), encoded by ACAA1 and MYO5B. PMID 7923814, 9920399, 9568246. Rhea 47444; MetaNetX MNXR189313.
- 5-tetradecenoyl-CoA + FAD → FADH2 + trans,cis-myristo-2,5-dienoyl-CoA in the peroxisome. acyl-CoA oxidase (5-tetradecenoyl-CoA) (EC 1.3.3.6), encoded by ACOX3 or ACOX1. PMID 1047780, 8973539, 11135616. MetaNetX MNXR158661.
- H2O + trans,cis-myristo-2,5-dienoyl-CoA → cis-(3S)-hydroxytetradec-5-enoyl-CoA in the peroxisome. enoyl-CoA hydratase (trans,cis-myristo-2,5-dienoyl-CoA) (EC 4.2.1.17), encoded by HADHA and EHHADH and ECI1 and ECI2. PMID 9568246, 7923814, 9920399, 10407780. Rhea 47452; MetaNetX MNXR123259.
- cis-(3S)-hydroxytetradec-5-enoyl-CoA + NAD+ → 3-oxomyrist-5-enoyl-CoA + H+ + NADH in the peroxisome. 3-hydroxyacyl-CoA dehydrogenase (cis-(3S)-hydroxytetradec-5-enoyl-CoA) (EC 1.1.1.35, 1.1.1.211), encoded by ACAA1 and EHHADH and HSD17B4. PMID 8319713, 11427448, 9920399, 7923814. MetaNetX MNXR158663.
- 3-oxomyrist-5-enoyl-CoA + CoA → (3Z)-dodecenoyl-CoA + acetyl-CoA in the peroxisome. acetyl-CoA C-acyltransferase (3-oxomyrist-5-enoyl-CoA) (EC 2.3.1.16), encoded by ACAA1 and MYO5B. PMID 9920399, 9568246, 7923814. MetaNetX MNXR158664.
- (2E)-dodecenoyl-CoA ⇌ (3Z)-dodecenoyl-CoA in the peroxisome. 3-cis-Dodecenoyl-CoA delta3-cis-delta2-trans-isomerase (EC 5.3.3.8), encoded by HADHA and EHHADH and ECI1 and ECI2. PMID 8486162. Rhea 23719, 23716; KEGG R04100; MetaNetX MNXR190888.

Genes: ACOX3, ACOX1, HADHA, EHHADH, ECI1, ECI2, ACAA1, HSD17B4, MYO5B

Subsystem: Beta oxidation of unsaturated fatty acids (n-9) (peroxisomal)